Histidine metabolism in Campylobacter jejuni subsp jejuni 2008 894
Subsystem of AGORA2 Campylobacter jejuni subsp jejuni 2008 894, a genome-scale metabolic model of Campylobacter jejuni subsp jejuni 2008 894, version 2.01. It holds 14 reactions and 13 genes.

reaction | equation | compartment | EC | gene rule | PMID
ATPPRT: ATP phosphoribosyltransferase | ATP + 5-Phospho-alpha-D-ribose 1-diphosphate => Diphosphate + 1-(5-Phosphoribosyl)-ATP | cytosol | 2.4.2.17 | 889251.3.760_1.peg | -
PRATPP: phosphoribosyl-ATP pyrophosphatase | H2O + 1-(5-Phosphoribosyl)-ATP => H+ + Diphosphate + 1-(5-Phosphoribosyl)-AMP | cytosol | 3.6.1.31 | 889251.3.753_5_4.peg | -
PRAMPC: phosphoribosyl-AMP cyclohydrolase | H2O + 1-(5-Phosphoribosyl)-AMP => 1-(5-Phosphoribosyl)-5-[(5-phosphoribosylamino)methylideneamino]imidazole-4-carboxamide | cytosol | 3.5.4.19 | 889251.3.753_5_4.peg | -
PRMICI: 1-(5-phosphoribosyl)-5-[(5-phosphoribosylamino)methylideneamino)imidazole-4-carboxamide isomerase | 1-(5-Phosphoribosyl)-5-[(5-phosphoribosylamino)methylideneamino]imidazole-4-carboxamide <=> 5-[(5-phospho-1-deoxyribulos-1-ylamino)methylideneamino]-1-(5-phosphoribosyl)imidazole-4-carboxamide | cytosol | 5.3.1.16 | 889251.3.756_6.peg | -
IG3PS: Imidazole-glycerol-3-phosphate synthase | L-glutamine + 5-[(5-phospho-1-deoxyribulos-1-ylamino)methylideneamino]-1-(5-phosphoribosyl)imidazole-4-carboxamide => 5-Amino-1-(5-Phospho-D-ribosyl)imidazole-4-carboxamide + D-erythro-1-(Imidazol-4-yl)glycerol 3-phosphate + L-glutamate + H+ | cytosol | 2.4.2.- | 889251.3.1349_7.peg or 889251.3.757_7.peg | -
IGPDH: imidazoleglycerol-phosphate dehydratase | D-erythro-1-(Imidazol-4-yl)glycerol 3-phosphate => H2O + 3-(Imidazol-4-yl)-2-oxopropyl phosphate | cytosol | 4.2.1.19 | 889251.3.758_11_8.peg | -
HSTPTr: Histidinol-phosphate aminotransferase (EC 2.6.1.9) | 2-Oxoglutarate + L-Histidinol phosphate <=> L-glutamate + 3-(Imidazol-4-yl)-2-oxopropyl phosphate | cytosol | 2.6.1.9 | 889251.3.1069_9.peg | -
FGLU: formimidoylglutamase | N-Formimidoyl-L-glutamate + H2O + H+ => Formamide + L-glutamate | cytosol | 3.5.3.8 | CJE146_RS02460 | -
HISTP: histidinol-phosphatase | H2O + L-Histidinol phosphate => L-Histidinol + phosphate | cytosol | 3.1.3.15 | 889251.3.758_11_8.peg | -
HISTD: histidinol dehydrogenase | H2O + L-Histidinol + 2 NAD+ => 3 H+ + L-histidine + 2 NADH | cytosol | 1.1.1.23 | 889251.3.759_15.peg | -
HISTDOX: L-histidinol:NAD+ oxidoreductase | L-Histidinol + NAD+ <=> H+ + L-Histidinal + NADH | cytosol | - | (CJE146_RS04545 or WP_002892620.1) or (CJE146_RS04545 or WP_002892620.1) | -
HISTLOX: L-histidinal:NAD+ oxidoreductase | H2O + L-Histidinal + NAD+ => 2 H+ + L-histidine + NADH | cytosol | - | (CJE146_RS04545 or WP_002892620.1) or (CJE146_RS04545 or WP_002892620.1) | -
INHINDH: iad[c] amidohydrolase | H2O + Indole-3-acetamide => indole-3-acetate + Ammonium | cytosol | 3.5.1.4 | CJE146_RS02420 | -
NFASPAH: N-Formyl-L-aspartate amidohydrolase | H2O + N-Formyl-L-aspartate <=> L-aspartate + Formate | cytosol | - | CJE146_RS04970 | -

Genes: 889251.3.760_1.peg, CJE146_RS02460, 889251.3.759_15.peg, CJE146_RS04545, WP_002892620.1, 889251.3.758_11_8.peg, 889251.3.1069_9.peg, 889251.3.1349_7.peg, 889251.3.757_7.peg, CJE146_RS02420, CJE146_RS04970, 889251.3.753_5_4.peg, 889251.3.756_6.peg